One subsystem of 33010.11 (emmamglass/PATHGENN), a genome-scale metabolic model of Cutibacterium avidum: 12 reactions and 12 genes.
The model file names no subsystems; reactions are grouped by the subsystem or pathway that their identifiers have in BiGG, VMH, KEGG or MetaCyc, so a group may be only a fragment of its pathway.
Gene identifiers with a prefix, such as sdz:Asd1617_00381, appear to be sequence matches in KEGG and can belong to other species.

- Pantoate + NADP ⇌ 2-Dehydropantoate + NADPH + H+ in the cytosol. (R)-Pantoate:NADP+ 2-oxidoreductase (EC 1.1.1.169), encoded by sdz:Asd1617_00381 or pra:PALO_06120.
- apo-ACP + CoA ⇌ Adenosine 3-5-bisphosphate + ACP in the cytosol. CoA:apo-[acyl-carrier-protein] pantetheinephosphotransferase (EC 2.7.8.-, 2.7.8.7), encoded by ahm:TL08_17625 or pra:PALO_02025.
- Pantetheine + ATP ⇌ Phosphopantetheine + ADP + H+ in the cytosol. ATP:pantothenate 4'-phosphotransferase (EC 2.7.1.33, 2.7.1.34), encoded by pra:PALO_01990.
- ATP + Phosphopantetheine → PPi + Dephospho-CoA in the cytosol. Pantetheine-Phosphate Adenylyltransferase (EC 2.7.7.3), encoded by pra:PALO_03795.
- Dephospho-CoA + ATP → ADP + CoA + H+ in the cytosol. Dephospho-Coa Kinase (EC 2.7.1.24), encoded by pra:PALO_06885.
- PAN + ATP ⇌ ADP + H+ + 4-phosphopantothenate in the cytosol. ATP:pantothenate 4'-phosphotransferase (EC 2.7.1.33), encoded by pra:PALO_01990.
- 4-phosphopantothenate + CTP + L-Cysteine → PPi + CMP + 2 H+ + (R)-4'-Phosphopantothenoyl-L-cysteine in the cytosol. (R)-4'-Phosphopantothenate:L-Cysteine Ligase (EC 6.3.2.5), encoded by pra:PALO_05000.
- (R)-4'-Phosphopantothenoyl-L-cysteine + H+ → Phosphopantetheine + CO2 in the cytosol. N-[(R)-4'-Phosphopantothenoyl]-L-cysteine carboxy-lyase (EC 4.1.1.36), encoded by pra:PALO_05000.
- N-Pantothenoylcysteine + ATP ⇌ ADP + H+ + (R)-4'-Phosphopantothenoyl-L-cysteine in the cytosol. ATP:pantothenate 4'-phosphotransferase (EC 2.7.1.33), encoded by pra:PALO_01990.
- 2 Pyruvate + H+ → ALCTT + CO2 in the cytosol. Acetolactate Synthase (EC 2.2.1.6), encoded by pra:PALO_04210 or pra:PALO_04205.
- NADPH + H+ + ALCTT ⇌ NADP + 2,3-Dihydroxy-isovalerate in the cytosol. 2,3-Dihydroxy-3-Methylbutanoate:Nadp+ Oxidoreductase (Isomerizing) (EC 1.1.1.86), encoded by pra:PALO_04215.
- 2,3-Dihydroxy-isovalerate → H2O + 3-Methyl-2-oxobutanoate in the cytosol. 2,3-Dihydroxy-3-methylbutanoate hydro-lyase (EC 4.2.1.9), encoded by pra:PALO_08910.

Subsystem: Pantothenate and CoA biosynthesis